Naphthalene degradation in Lactobacillus gasseri
Subsystem of Lactobacillus gasseri 202-4 (Tjmoutinho/Lactobacillus), a genome-scale metabolic model of Lactobacillus gasseri. It holds 7 reactions and 3 genes.
The model file names no subsystems; reactions are grouped by the subsystem or pathway that their identifiers have in BiGG, VMH, KEGG or MetaCyc, so a group may be only a fragment of its pathway.

- H2O + NAD + 3-Methylsalicylaldehyde ⇌ NADH + 2 H+ + 3-Methylsalicylate in the cytosol. rxn04723 (EC 1.2.1.-), encoded by 630527_._3_._peg_._833 or 630527_._3_._peg_._834.
- NAD + (2-Naphthyl)methanol ⇌ NADH + H+ + 2-Naphthaldehyde in the cytosol. (2-naphthyl)methanol:NAD+ oxidoreductase (EC 1.1.1.1), encoded by 630527_._3_._peg_._495.
- H2O + NAD + 2-Naphthaldehyde ⇌ NADH + 2 H+ + 2-Naphthoic acid in the cytosol. rxn04737 (EC 1.2.1.-), encoded by 630527_._3_._peg_._833 or 630527_._3_._peg_._834.
- H2O + NAD + Salicylaldehyde ⇌ NADH + 2 H+ + SALC in the cytosol. salicylaldehyde:NAD+ oxidoreductase (EC 1.2.1.-, 1.2.1.65), encoded by 630527_._3_._peg_._833 or 630527_._3_._peg_._834.
- NAD + 1-Naphthalenemethanol ⇌ NADH + H+ + 1-Naphthaldehyde in the cytosol. 1-hydroxymethylnaphthalene:NAD+ oxidoreductase (EC 1.1.1.1), encoded by 630527_._3_._peg_._495.
- H2O + NAD + 1-Naphthaldehyde ⇌ NADH + 2 H+ + 1-Naphthoic acid in the cytosol. rxn04727 (EC 1.2.1.-), encoded by 630527_._3_._peg_._833 or 630527_._3_._peg_._834.
- H2O + NAD + 4-Hydroxymethylsalicylaldehyde ⇌ NADH + 2 H+ + 4-Hydroxymethylsalicylate in the cytosol. rxn04744 (EC 1.2.1.-), encoded by 630527_._3_._peg_._833 or 630527_._3_._peg_._834.